One subsystem of SRR9219885.asm1 (Gibbons-Lab/2021_microbiome_course_data), a genome-scale metabolic model of an organism or community that the file does not name: 4 reactions and 6 genes.
The model file names no subsystems; reactions are grouped by the subsystem or pathway that their identifiers have in BiGG, VMH, KEGG or MetaCyc, so a group may be only a fragment of its pathway.

reaction | equation | compartment | EC | gene rule | PMID
Selenate adenylyltransferase | ATP + H+ + Selenate => Adenylylselenate + Diphosphate | cytosol | 2.7.7.4 | k141_61_96 or (k141_61_97 and k141_61_98) | -
Adenylyl-selenate kinase | Adenylylselenate + ATP => 3'-Phosphoadenylylselenate + ADP + H+ | cytosol | 2.7.1.25 | k141_61_96 or (k141_61_97 and k141_61_98) | -
O3-Acetyl-L-serine acetate-lyase (adding hydrogen sulfide), cytosol | O-Acetyl-L-serine + Selenide => Acetate + Selenocysteine | cytosol | 2.5.1.47 | k141_256_12 or k141_256_18 | -
Selenocysteine lyase (nadph) | NADPH + Selenocysteine => L-Alanine + NADP+ + Selenide | cytosol | - | k141_270_16 | -

Genes: k141_256_12, k141_256_18, k141_61_96, k141_61_97, k141_61_98, k141_270_16

Subsystem: Selenoamino acid metabolism